A KEGG organism pathway
Organism: Yersinia enterocolitica subsp. enterocolitica 8081 (serotype 0:8) (Prokaryotes > Bacteria > Enterobacteria > Yersinia)
Derived from the reference map by orthology, which does not show that the pathway is active here.

[Reaction sequence 1]
Step 1: L-Aspartate => Iminoaspartate. L-Aspartate + Oxygen <=> Iminoaspartate + Hydrogen peroxide (R00481, EC 1.4.3.16). Catalysed by L-aspartate oxidase: nadB (YE1009).
Step 2: Iminoaspartate => Quinolinate. Quinolinate + 2 H2O + Orthophosphate <=> Iminoaspartate + Glycerone phosphate (R04292, EC 2.5.1.72). Catalysed by quinolinate synthase: nadA (YE2928).
Step 3: Quinolinate => Nicotinate D-ribonucleotide. Nicotinate D-ribonucleotide + Diphosphate + CO2 <=> Quinolinate + 5-Phospho-alpha-D-ribose 1-diphosphate (R03348, EC 2.4.2.19). Catalysed by nicotinate-nucleotide pyrophosphorylase (carboxylating): nadC (YE0691).
Step 4: Nicotinate D-ribonucleotide <=> Deamino-NAD+. ATP + Nicotinate D-ribonucleotide <=> Diphosphate + Deamino-NAD+ (R03005, EC 2.7.7.1, 2.7.7.18). Catalysed by nicotinate-nucleotide adenylyltransferase: nadD (YE2999); HTH-type transcriptional regulator, transcriptional repressor of NAD biosynthesis genes: nadR (YE0580).
Step 5: Deamino-NAD+ => NAD+. ATP + Deamino-NAD+ + L-Glutamine + H2O <=> AMP + Diphosphate + NAD+ + L-Glutamate (R00257, EC 6.3.5.1). Catalysed by NAD+ synthase (glutamine-hydrolysing): nadE (YE1038).

[Further reactions]
- Succinate semialdehyde => Succinate. Succinate semialdehyde + NAD+ + H2O <=> Succinate + NADH + H+ (R00713, EC 1.2.1.16). Catalysed by succinate-semialdehyde dehydrogenase / glutarate-semialdehyde dehydrogenase: gabD (YE3793).
- Succinate semialdehyde => Succinate. Succinate semialdehyde + NADP+ + H2O <=> Succinate + NADPH + H+ (R00714, EC 1.2.1.16, 1.2.1.79). Catalysed by succinate-semialdehyde dehydrogenase / glutarate-semialdehyde dehydrogenase: gabD.
- Nicotinate D-ribonucleotide <=> Nicotinate. Nicotinate D-ribonucleotide + Diphosphate + ADP + Orthophosphate <=> Nicotinate + 5-Phospho-alpha-D-ribose 1-diphosphate + ATP + H2O + H+ (R01724, EC 6.3.4.21). Catalysed by nicotinate phosphoribosyltransferase: pncB (YE1565).
- Nicotinate D-ribonucleotide => Nicotinate D-ribonucleoside. Nicotinate D-ribonucleotide + H2O <=> Nicotinate D-ribonucleoside + Orthophosphate (R03346, EC 3.1.3.5). Catalysed by 5'-nucleotidase: nagD (YE2982); 5'/3'-nucleotidase: surE (YE0772); 5'-nucleotidase / UDP-sugar diphosphatase: ushA (YE3066).
- Nicotinate D-ribonucleoside <=> Nicotinate. Nicotinate D-ribonucleoside + Orthophosphate <=> Nicotinate + alpha-D-Ribose 1-phosphate + H+ (R02295, EC 2.4.2.1). Catalysed by purine-nucleoside phosphorylase: deoD (YE0574).
- Deamino-NAD+ => Nicotinate D-ribonucleotide. Deamino-NAD+ + H2O <=> AMP + Nicotinate D-ribonucleotide (R03004, EC 3.6.1.22, 3.6.1.9). Catalysed by NAD+ diphosphatase: YE0296; nucleoside triphosphate diphosphatase: YE0745.
- Nicotinamide => Nicotinate. Nicotinamide + H2O <=> Nicotinate + Ammonia (R01268, EC 3.5.1.19). Catalysed by nicotinamidase/pyrazinamidase: pncA (YE2262).
- NAD+ => Nicotinamide D-ribonucleotide. NAD+ + H2O <=> AMP + Nicotinamide D-ribonucleotide (R00103, EC 3.6.1.22, 3.6.1.9). Catalysed by NAD+ diphosphatase: YE0296; nucleoside triphosphate diphosphatase: YE0745.
- Nicotinamide D-ribonucleotide <=> NAD+. ATP + Nicotinamide D-ribonucleotide <=> Diphosphate + NAD+ (R00137, EC 2.7.7.1, 2.7.7.18). Catalysed by nicotinate-nucleotide adenylyltransferase: nadD; HTH-type transcriptional regulator, transcriptional repressor of NAD biosynthesis genes: nadR.
- NAD+ => NADP+. ATP + NAD+ <=> ADP + NADP+ (R00104, EC 2.7.1.23). Catalysed by NAD+ kinase: YE0999.
- NAD+ <=> NADP+. NADPH + NAD+ <=> NADP+ + NADH (R00112, EC 1.6.1.1). Catalysed by NAD(P) transhydrogenase: sthA (YE0134).
- NAD+ => Nicotinamide. NAD+ + Histone N6-acetyl-L-lysine + H2O <=> Nicotinamide + Histone-L-lysine + O-Acetyl-ADP-ribose + H+ (R10633, EC 2.3.1.286). Catalysed by NAD-dependent protein deacetylase/lipoamidase: cobB (YE1714).
- NAD+ => Nicotinamide. NAD+ + Protein N6-acetyl-L-lysine + H2O <=> Nicotinamide + Protein lysine + O-Acetyl-ADP-ribose + H+ (R10634, EC 2.3.1.286). Catalysed by NAD-dependent protein deacetylase/lipoamidase: cobB.
- NAD+ <=> NADP+. NADPH + NAD+ + H+ <=> NADP+ + NADH + H+ (R13176, EC 7.1.1.1). Catalysed by proton-translocating NAD(P)+ transhydrogenase subunit alpha: pntA (YE2078); proton-translocating NAD(P)+ transhydrogenase subunit beta: pntB (YE2077).
- Nicotinamide D-ribonucleotide => Nicotinate D-ribonucleotide. Nicotinamide D-ribonucleotide + H2O <=> Nicotinate D-ribonucleotide + Ammonia (R02322, EC 3.5.1.42). Catalysed by nicotinamide-nucleotide amidase: YE0828.
- Nicotinamide D-ribonucleotide => Nicotinamide-beta-riboside. Nicotinamide D-ribonucleotide + H2O <=> Nicotinamide-beta-riboside + Orthophosphate (R02323, EC 3.1.3.5). Catalysed by 5'-nucleotidase: nagD; 5'/3'-nucleotidase: surE; 5'-nucleotidase / UDP-sugar diphosphatase: ushA.
- Nicotinamide-beta-riboside <=> Nicotinamide. Nicotinamide-beta-riboside + Orthophosphate <=> Nicotinamide + alpha-D-Ribose 1-phosphate (R02294, EC 2.4.2.1). Catalysed by purine-nucleoside phosphorylase: deoD.
- Nicotinamide-beta-riboside => Nicotinamide D-ribonucleotide. ATP + Nicotinamide-beta-riboside <=> ADP + Nicotinamide D-ribonucleotide (R02324, EC 2.7.1.22). Catalysed by HTH-type transcriptional regulator, transcriptional repressor of NAD biosynthesis genes: nadR.

The pathway described above: Nicotinate and nicotinamide metabolism - Yersinia enterocolitica subsp. enterocolitica 8081 (serotype 0:8)
KEGG pathway yen00760
Class: Metabolism > Metabolism of cofactors and vitamins

[Modules complete in this genome]
- NAD biosynthesis, aspartate => quinolinate => NAD (M00115)
